Lactobacillus_johnsonii_MAG_01__testmultiplegenomes_RAST_fbamodel_SEED_model (TheMEMOLab/SalmonMicrobialGenomeAtlas_SMGA), a genome-scale metabolic model of Lactobacillus johnsonii: subsystems with one or two reactions
The model file names no subsystems; reactions are grouped by the subsystem or pathway that their identifiers have in BiGG, VMH, KEGG or MetaCyc, so a group may be only a fragment of its pathway.

1. ATP:acetate phosphotransferase, EC 2.7.2.1, 2.7.2.15
   ATP + Acetate <=> ADP + Acetylphosphate  (cytosol_0)
   Genes: Lactobacillus_johnsonii_MAG_01__testmultiplegenomes.RAST.CDS.135 or Lactobacillus_johnsonii_MAG_01__testmultiplegenomes.RAST.CDS.608
2. acetyl CoA phosphate acetyltransferase, EC 2.3.1.8
   Phosphate + Acetyl-CoA <=> CoA + Acetylphosphate  (cytosol_0)
   Genes: Lactobacillus_johnsonii_MAG_01__testmultiplegenomes.RAST.CDS.580
Subsystem: Taurine and hypotaurine metabolism

1. acetaldehyde:NAD+ oxidoreductase (CoA-acetylating), EC 1.2.1.10
   NAD + CoA + Acetaldehyde <=> NADH + Acetyl-CoA + H+  (cytosol_0)
   Genes: Lactobacillus_johnsonii_MAG_01__testmultiplegenomes.RAST.CDS.774 or Lactobacillus_johnsonii_MAG_01__testmultiplegenomes.RAST.CDS.774
2. L-Phenylalanine:2-oxoglutarate aminotransferase, EC 2.6.1.1, 2.6.1.5, 2.6.1.57
   2-Oxoglutarate + L-Phenylalanine <=> L-Glutamate + Phenylpyruvate  (cytosol_0)
   Genes: Lactobacillus_johnsonii_MAG_01__testmultiplegenomes.RAST.CDS.93 or (Lactobacillus_johnsonii_MAG_01__testmultiplegenomes.RAST.CDS.87 or Lactobacillus_johnsonii_MAG_01__testmultiplegenomes.RAST.CDS.613 or Lactobacillus_johnsonii_MAG_01__testmultiplegenomes.RAST.CDS.612)
Subsystem: Phenylalanine metabolism

1. Acetyl-CoA:acetyl-CoA C-acetyltransferase, EC 2.3.1.9
   2 Acetyl-CoA => CoA + Acetoacetyl-CoA  (cytosol_0)
   Genes: Lactobacillus_johnsonii_MAG_01__testmultiplegenomes.RAST.CDS.504 or Lactobacillus_johnsonii_MAG_01__testmultiplegenomes.RAST.CDS.504
Subsystem: Fatty Acid Degradation

1. glycerol transport in/out via diffusion reversible
   Glycerol [cytosol_0] <=> Glycerol [extracellular_0]
   Genes: Lactobacillus_johnsonii_MAG_01__testmultiplegenomes.RAST.CDS.316
Subsystem: glycerol degradation I

1. propanoyl CoA phosphate propanoyltransferase, EC 2.3.1.-, 2.3.1.222, 2.3.1.8
   Phosphate + Propionyl-CoA <=> CoA + Propionyl phosphate  (cytosol_0)
   Genes: Lactobacillus_johnsonii_MAG_01__testmultiplegenomes.RAST.CDS.580
2. Propane-1,3-diol:NAD+ 1-oxidoreductase, EC 1.1.1.1, 1.1.1.202
   NADH + H+ + Propanal <=> NAD + Optal  (cytosol_0)
   Genes: Lactobacillus_johnsonii_MAG_01__testmultiplegenomes.RAST.CDS.774
Subsystem: Propanoate metabolism

1. D-Fructose 1-phosphate D-glyceraldehyde-3-phosphate-lyase, EC 4.1.2.13
   D-fructose-1-phosphate <=> Glycerone-phosphate + D-Glyceraldehyde  (cytosol_0)
   Genes: Lactobacillus_johnsonii_MAG_01__testmultiplegenomes.RAST.CDS.335
Subsystem: Fructose and mannose metabolism

1. F1 ATPase, EC 3.6.3.14, 7.1.2.2
   ADP [cytosol_0] + Phosphate [cytosol_0] + 4 H+ [extracellular_0] <=> H2O [cytosol_0] + ATP [cytosol_0] + 3 H+ [cytosol_0]
   Genes: Lactobacillus_johnsonii_MAG_01__testmultiplegenomes.RAST.CDS.635 or Lactobacillus_johnsonii_MAG_01__testmultiplegenomes.RAST.CDS.634 or (Lactobacillus_johnsonii_MAG_01__testmultiplegenomes.RAST.CDS.638 and Lactobacillus_johnsonii_MAG_01__testmultiplegenomes.RAST.CDS.640 and Lactobacillus_johnsonii_MAG_01__testmultiplegenomes.RAST.CDS.637 and Lactobacillus_johnsonii_MAG_01__testmultiplegenomes.RAST.CDS.639 and Lactobacillus_johnsonii_MAG_01__testmultiplegenomes.RAST.CDS.636) or Lactobacillus_johnsonii_MAG_01__testmultiplegenomes.RAST.CDS.633
Subsystem: ATP biosynthesis

1. D-lactate dehydrogenase, EC 1.1.-.-, 1.1.2.4, 1.1.5.-
   D-Lactate + Ubiquinone-8 => Pyruvate + Ubiquinol-8  (cytosol_0)
   Genes: Lactobacillus_johnsonii_MAG_01__testmultiplegenomes.RAST.CDS.94
Subsystem: superpathway of methylglyoxal degradation

1. Glycerol:NAD+ oxidoreductase, EC 1.1.1.-, 1.1.1.1, 1.1.1.21
   NAD + Glycerol <=> NADH + H+ + D-Glyceraldehyde  (cytosol_0)
   Genes: Lactobacillus_johnsonii_MAG_01__testmultiplegenomes.RAST.CDS.774
Subsystem: Glycerolipid metabolism

1. D glucose 6 phosphate NADP plus 1 oxidoreductase, EC 1.1.1.363, 1.1.1.49
   NADP + D-glucose-6-phosphate => NADPH + H+ + 6-phospho-D-glucono-1-5-lactone  (cytosol_0)
   Genes: Lactobacillus_johnsonii_MAG_01__testmultiplegenomes.RAST.CDS.119
Subsystem: pentose phosphate pathway (oxidative branch) I

1. rxn46184_c0, EC 1.2.7.12
   H2O + Formyl-methanofurans + 2 Oxidizedferredoxin <=> CO2 + H+ + Methanofurans + 2 Reducedferredoxin  (cytosol_0)
   Genes: Lactobacillus_johnsonii_MAG_01__testmultiplegenomes.RAST.CDS.256 or Lactobacillus_johnsonii_MAG_01__testmultiplegenomes.RAST.CDS.255
Subsystem: methanogenesis from H2 and CO2

1. Acetyl-CoA:L-glutamate N-acetyltransferase, EC 2.3.1.1
   Acetyl-CoA + L-Glutamate => CoA + H+ + N-Acetyl-L-glutamate  (cytosol_0)
   Genes: Lactobacillus_johnsonii_MAG_01__testmultiplegenomes.RAST.CDS.67
2. L-glutamate 5-semialdehyde dehydratase (spontaneous)
   L-Glutamate5-semialdehyde => H2O + H+ + 1-Pyrroline-5-carboxylate  (cytosol_0)
   Genes: unknown gene
Subsystem: Arginine and proline metabolism

1. carbamate hydro-lyase, EC 3.5.1.110, 4.2.1.104
   2 H+ + Carbamate => CO2 + NH3  (cytosol_0)
   Genes: unknown gene
Subsystem: Nitrogen metabolism

1. UDP N acetyl D mannosamine N acetyl beta D glucosaminyldiphosphoundecaprenol beta 1 4 N acetylmannosaminyltransferase, EC 2.4.1.187
   UDP-N-acetyl-D-mannosamine + Undecaprenyl diphospho N-acetyl-glucosamine <=> UDP + N-Acetyl-beta-D-mannosaminyl-1,4-N-acetyl-D- glucosaminyldiphosphoundecaprenol  (cytosol_0)
   Genes: Lactobacillus_johnsonii_MAG_01__testmultiplegenomes.RAST.CDS.748
Subsystem: poly(ribitol phosphate) wall teichoic acid biosynthesis I (B. subtilis)

1. 2-dehydro-D-gluconate:NADP+ 2-oxidoreductase, EC 1.1.1.274
   NADP + 2-Dehydro-D-gluconate <=> NADPH + H+ + 2,5-diketo-D-gluconate  (cytosol_0)
   Genes: Lactobacillus_johnsonii_MAG_01__testmultiplegenomes.RAST.CDS.183
Subsystem: ketogluconate metabolism

1. acetyl CoA acetoacetyl CoA C acetyltransferase thioester hydrolysing carboxymethyl forming, EC 2.3.3.10, 4.1.3.5
   H2O + Acetyl-CoA + Acetoacetyl-CoA => CoA + H+ + HMG-CoA  (cytosol_0)
   Genes: Lactobacillus_johnsonii_MAG_01__testmultiplegenomes.RAST.CDS.506
Subsystem: Synthesis and degradation of ketone bodies

1. UTP:alpha-D-glucose-1-phosphate uridylyltransferase, EC 2.7.7.9
   UTP + Glucose-1-phosphate => PPi + UDP-glucose  (cytosol_0)
   Genes: Lactobacillus_johnsonii_MAG_01__testmultiplegenomes.RAST.CDS.227
2. L-Arabitol:NADP+ 1-oxidoreductase, EC 1.1.1.21
   NADP + L-Lyxitol <=> NADPH + H+ + L-Arabinose  (cytosol_0)
   Genes: Lactobacillus_johnsonii_MAG_01__testmultiplegenomes.RAST.CDS.764
Subsystem: Pentose and glucuronate interconversions

1. Biotin:CoA ligase (AMP-forming), EC 6.2.1.11, 6.3.4.10, 6.3.4.11
   ATP + BIOT => PPi + Biotinyl-5-AMP  (cytosol_0)
   Genes: Lactobacillus_johnsonii_MAG_01__testmultiplegenomes.RAST.CDS.3 or Lactobacillus_johnsonii_MAG_01__testmultiplegenomes.RAST.CDS.165
2. Biotinyl-5'-AMP:apo-[carboxylase] ligase (AMP-forming), EC 6.3.4.10, 6.3.4.11, 6.3.4.15
   Biotinyl-5-AMP + Apo-[carboxylase] <=> AMP + H+ + Holo-[carboxylase]  (cytosol_0)
   Genes: Lactobacillus_johnsonii_MAG_01__testmultiplegenomes.RAST.CDS.165 or Lactobacillus_johnsonii_MAG_01__testmultiplegenomes.RAST.CDS.3
Subsystem: Biotin metabolism

1. 6-Amino-2-oxohexanoate cyclation
   2-Oxo-6-aminocaproate => H2O + H+ + delta1-Piperideine-2-carboxylate  (cytosol_0)
   Genes: unknown gene
Subsystem: Lysine degradation

1. Phosphoenolpyruvate:glycerone phosphotransferase, EC 2.7.1.121
   Phosphoenolpyruvate + Glycerone <=> Pyruvate + Glycerone-phosphate  (cytosol_0)
   Genes: Lactobacillus_johnsonii_MAG_01__testmultiplegenomes.RAST.CDS.197 or Lactobacillus_johnsonii_MAG_01__testmultiplegenomes.RAST.CDS.517
Subsystem: glycerol degradation V

1. L cysteinylglycine dipeptidase, EC 3.4.11.1, 3.4.11.2, 3.4.11.23
   H2O + Cys-Gly <=> Glycine + L-Cysteine  (cytosol_0)
   Genes: Lactobacillus_johnsonii_MAG_01__testmultiplegenomes.RAST.CDS.229
2. glutathione gamma glutamylaminopeptidase, EC 2.3.2.2, 3.4.19.13
   L-Glutamate + Cys-Gly => H2O + GSH  (cytosol_0)
   Genes: unknown gene
Subsystem: Glutathione metabolism

1. alanine racemase, EC 5.1.1.1
   L-Alanine <=> D-Alanine  (cytosol_0)
   Genes: Lactobacillus_johnsonii_MAG_01__testmultiplegenomes.RAST.CDS.411
2. D-AlanineD-Alanine ligase (ADP-forming), EC 6.3.2.4
   2 D-Alanine + ATP => Phosphate + Ala-Ala + ADP + H+  (cytosol_0)
   Genes: unknown gene
Subsystem: D-Alanine metabolism

1. 2-Oxo-4-methyl-3-carboxypentanoate decarboxylation
   H+ + 2-isopropyl-3-oxosuccinate => CO2 + 4MOP  (cytosol_0)
   Genes: unknown gene
Subsystem: Valine, leucine and isoleucine biosynthesis

1. rxn02989
   2-Amino-3-carboxymuconate semialdehyde => H2O + Quinolinate  (cytosol_0)
   Genes: unknown gene
Subsystem: Tryptophan metabolism

1. adenosine 3 5 bisphosphate sulfite oxidized thioredoxin oxidoreductase 3 phosphoadenosine 5 phosphosulfate forming, EC 1.8.4.8
   3-phosphoadenylylsulfate + trdrd => Adenosine 3-5-bisphosphate + H+ + Sulfite + trdox  (cytosol_0)
   Genes: Lactobacillus_johnsonii_MAG_01__testmultiplegenomes.RAST.CDS.129 or Lactobacillus_johnsonii_MAG_01__testmultiplegenomes.RAST.CDS.28
Subsystem: Sulfur metabolism

1. UDP N acetyl D glucosamine undecaprenyl phosphate N acetyl D glucosamine phosphotransferase, EC 2.7.8.33
   UDP-N-acetylglucosamine + Undecaprenylphosphate <=> UMP + Undecaprenyl diphospho N-acetyl-glucosamine  (cytosol_0)
   Genes: Lactobacillus_johnsonii_MAG_01__testmultiplegenomes.RAST.CDS.542
Subsystem: enterobacterial common antigen biosynthesis

1. Hg:NADP+ oxidoreductase, EC 1.16.1.1
   NADP + Hg <=> NADPH + H+ + Hg2+  (cytosol_0)
   Genes: Lactobacillus_johnsonii_MAG_01__testmultiplegenomes.RAST.CDS.765 or Lactobacillus_johnsonii_MAG_01__testmultiplegenomes.RAST.CDS.766
Subsystem: phenylmercury acetate degradation

1. acetyl CoA propanoyl CoA 2 C acetyltransferase, EC 2.3.1.16, 2.3.1.9
   Acetyl-CoA + Propionyl-CoA <=> CoA + 2-Methylacetoacetyl-CoA  (cytosol_0)
   Genes: Lactobacillus_johnsonii_MAG_01__testmultiplegenomes.RAST.CDS.504
Subsystem: Valine, leucine and isoleucine degradation

1. 4-Carboxymuconolactone carboxy-lyase, EC 4.1.1.44
   H+ + 4-Carboxymuconolactone => CO2 + 3-oxoadipate-enol-lactone  (cytosol_0)
   Genes: Lactobacillus_johnsonii_MAG_01__testmultiplegenomes.RAST.CDS.772
Subsystem: Benzoate degradation

1. 1-Deoxy-D-xylulose-5-phosphate pyruvate-lyase (carboxylating), EC 2.2.1.7
   Pyruvate + H+ + Glyceraldehyde3-phosphate => CO2 + 1-deoxy-D-xylulose5-phosphate  (cytosol_0)
   Genes: Lactobacillus_johnsonii_MAG_01__testmultiplegenomes.RAST.CDS.390 or Lactobacillus_johnsonii_MAG_01__testmultiplegenomes.RAST.CDS.61
2. ATP thiamine diphosphotransferase, EC 2.7.6.2
   ATP + Thiamin => TPP + AMP + H+  (cytosol_0)
   Genes: unknown gene
Subsystem: Thiamine metabolism

1. 7,8-dihydropteroate:L-glutamate ligase (ADP-forming), EC 6.3.2.12, 6.3.2.17
   ATP + L-Glutamate + Dihydropteroate => ADP + Phosphate + H+ + Dihydrofolate  (cytosol_0)
   Genes: Lactobacillus_johnsonii_MAG_01__testmultiplegenomes.RAST.CDS.660 and Lactobacillus_johnsonii_MAG_01__testmultiplegenomes.RAST.CDS.660
Subsystem: Folate biosynthesis

1. RXN-8243
   H2O2 + 2-Oxo-6-aminocaproate => H2O + CO2 + 5-Aminopentanoate  (cytosol_0)
   Genes: unknown gene
Subsystem: L-lysine degradation VII

1. Fe2 plus NAD plus oxidoreductase, EC 1.16.1.7
   H+ + 2 Fe2+ + NAD <=> NADH + 2 fe3  (cytosol_0)
   Genes: unknown gene
Subsystem: iron reduction and absorption

1. 1,4-dihydroxy-2-naphthoate octaprenyltransferase, EC 2.5.1.74
   1-4-Dihydroxy-2-naphthoate + Farnesylfarnesylgeraniol => PPi + 2-Demethylmenaquinol 8 + CO2  (cytosol_0)
   Genes: unknown gene
Subsystem: superpathway of chorismate metabolism

1. ATP:riboflavin 5'-phosphotransferase, EC 2.7.1.26
   Riboflavin + ATP => H+ + ADP + FMN  (cytosol_0)
   Genes: unknown gene
2. FAD nucleotidohydrolase, EC 3.6.1.18, 3.6.1.9
   AMP + 2 H+ + FMN => FAD + H2O  (cytosol_0)
   Genes: unknown gene
Subsystem: Riboflavin metabolism

1. S-adenosyl-L-methionine:N,N-dimethylglycine N-methyltransferase, EC 2.1.1.-, 2.1.1.157, 2.1.1.161
   H+ + BET + S-Adenosyl-homocysteine => S-Adenosyl-L-methionine + Dimethylglycine  (cytosol_0)
   Genes: unknown gene
2. S-adenosyl-L-methionine:sarcosine N-methyltransferase, EC 2.1.1.-, 2.1.1.156, 2.1.1.157
   H+ + Dimethylglycine + S-Adenosyl-homocysteine => S-Adenosyl-L-methionine + Sarcosine  (cytosol_0)
   Genes: unknown gene
Subsystem: glycine betaine biosynthesis IV (from glycine)

1. diphosphate phosphohydrolase, EC 3.6.1.1
   H2O + PPi => H+ + 2 Phosphate  (cytosol_0)
   Genes: unknown gene
Subsystem: (aminomethyl)phosphonate degradation

1. sucrose phosphate alpha D glucosyltransferase, EC 2.4.1.7
   Phosphate + Sucrose => D-Fructose + Glucose-1-phosphate  (cytosol_0)
   Genes: unknown gene
Subsystem: Starch and sucrose metabolism

1. heptosyltransferase I (LPS core synthesis), EC 2.4.-.-
   kdo2-lipid a + 3 H+ + ADP-L-glycero-D-manno-heptose => ADP + heptosyl-kdo2-lipidA  (cytosol_0)
   Genes: unknown gene
2. heptosyltransferase II (LPS core synthesis), EC 2.-.-.-
   heptosyl-kdo2-lipidA + ADP-L-glycero-D-manno-heptose => ADP + heptosyl-heptosyl-kdo2-lipidA  (cytosol_0)
   Genes: unknown gene
Subsystem: Lipid A-core biosynthesis (E. coli K-12)

1. Succinate:CoA ligase (ADP-forming), EC 6.2.1.5
   Succinate + ATP + CoA => Succinyl-CoA + Phosphate + ADP  (cytosol_0)
   Genes: unknown gene
Subsystem: Citrate cycle (TCA cycle)